Oxidative Phosphorylation in an organism or community that the file does not name
Subsystem of NT5025 (franciscozorrilla/melanie_screen_GEMs), a genome-scale metabolic model of an organism or community that the file does not name. It holds 6 reactions and 11 genes.
The model file names no subsystems; reactions are grouped by the subsystem or pathway that their identifiers have in BiGG, VMH, KEGG or MetaCyc, so a group may be only a fragment of its pathway.

1. ATP synthase (four protons for one ATP) (periplasm), EC 3.6.3.14
   ADP [cytosol] + Phosphate [cytosol] + 4 H+ [periplasm] -> ATP [cytosol] + 3 H+ [cytosol] + H2O [cytosol]
   Genes: NZ_CP022122_1_1691 or (NZ_CP022122_1_1691 and NZ_CP022122_1_1692) or (NZ_CP022122_1_1686 and NZ_CP022122_1_1689 and NZ_CP022122_1_1692)

2. Calcium transport via ABC system, EC 3.6.3.8
   ATP [cytosol] + H2O [cytosol] + Calcium [extracellular space] -> ADP [cytosol] + Calcium [cytosol] + H+ [cytosol] + Phosphate [cytosol]
   Genes: NZ_CP022122_1_1039

3. L-Lactate dehydrogenase (ubiquinone), EC 1.1.2.3
   L-Lactate + Ubiquinone-8 -> Pyruvate + Ubiquinol-8  (cytosol)
   Genes: NZ_CP022122_1_444 and NZ_CP022122_1_445

4. Thioredoxin reductase (NADPH), EC 1.8.1.9
   H+ + NADPH + Oxidized thioredoxin -> NADP+ + Reduced thioredoxin  (cytosol)
   Genes: NZ_CP022122_1_2062 or NZ_CP022122_1_255 or NZ_CP022122_1_894

5. Cytochrome oxidase bd (menaquinol-8: 2 protons) (periplasm)
   2 H+ [cytosol] + Menaquinol 8 [cytosol] + 0.5 O2 [cytosol] -> H2O [cytosol] + Menaquinone 8 [cytosol] + 2 H+ [periplasm]
   Genes: NZ_CP022122_1_1909

6. L-Lactate dehydrogenase (menaquinone), EC 1.1.2.3
   L-Lactate + Menaquinone 8 -> Menaquinol 8 + Pyruvate  (cytosol)
   Genes: NZ_CP022122_1_444 and NZ_CP022122_1_445

Genes: NZ_CP022122_1_1691, NZ_CP022122_1_1692, NZ_CP022122_1_1686, NZ_CP022122_1_1689, NZ_CP022122_1_1039, NZ_CP022122_1_1909, NZ_CP022122_1_444, NZ_CP022122_1_445, NZ_CP022122_1_2062, NZ_CP022122_1_255, NZ_CP022122_1_894